# Cardiolipin Biosynthesis CL(14:0/16:0/16:0/18:3(9Z,12Z,15Z)) (SMP0096529, PW097552)

Organism: Drosophila melanogaster
Category: Metabolic

## Summary
Cardiolipin (CL) is an important component of the inner mitochondrial membrane where it constitutes about 20% of the total lipid composition. It is essential for the optimal function of numerous enzymes that are involved in mitochondrial energy metabolism (Wikipedia). Cardiolipin biosynthesis occurs mainly in the mitochondria, but there also exists an alternative synthesis route for CDP-diacylglycerol that takes place in the endoplasmic reticulum. This second route may supplement this pathway. All membrane-localized enzymes are coloured dark green in the image. First, dihydroxyacetone phosphate (or glycerone phosphate) from glycolysis is used by the cytosolic enzyme glycerol-3-phosphate dehydrogenase [NAD(+)] to synthesize sn-glycerol 3-phosphate. Second, the mitochondrial outer membrane enzyme glycerol-3-phosphate acyltransferase esterifies an acyl-group to the sn-1 position of sn-glycerol 3-phosphate to form 1-acyl-sn-glycerol 3-phosphate (lysophosphatidic acid or LPA). Third, the enzyme 1-acyl-sn-glycerol-3-phosphate acyltransferase converts LPA into phosphatidic acid (PA or 1,2-diacyl-sn-glycerol 3-phosphate) by esterifying an acyl-group to the sn-2 position of the glycerol backbone. PA is then transferred to the inner mitochondrial membrane to continue cardiolipin synthesis. Fourth, magnesium-dependent phosphatidate cytidylyltransferase catalyzes the conversion of PA into CDP-diacylglycerol. Fifth, CDP-diacylglycerol--glycerol-3-phosphate 3-phosphatidyltransferase synthesizes phosphatidylglycerophosphate (PGP). Sixth, phosphatidylglycerophosphatase and protein-tyrosine phosphatase dephosphorylates PGP to form phosphatidylglycerol (PG). Last, cardiolipin synthase catalyzes the synthesis of cardiolipin by transferring a phosphatidyl group from a second CDP-diacylglycerol to PG. It requires a divalent metal cation cofactor.

## Reactions
1. NADH + Dihydroxyacetone phosphate + Hydrogen Ion => NAD + Glycerol 3-phosphate; catalysed by Glycerol-3-phosphate dehydrogenase [NAD(+)], cytoplasmic (Gpdh)
2. Tetradecanoyl-CoA + Glycerol 3-phosphate => Coenzyme A + LPA(14:0/0:0); catalysed by BcDNA.GH07066 (mino)
3. Palmityl-CoA + LPA(14:0/0:0) => Coenzyme A + PA(14:0/16:0); catalysed by 1-acyl-sn-glycerol-3-phosphate acyltransferase (Agpat1)
4. Transport: PA(14:0/16:0) [Mitochondrial Outer Membrane] => PA(14:0/16:0) [Mitochondrial Inner Membrane]
5. Cytidine triphosphate + PA(14:0/16:0) => CDP-DG(14:0/16:0) + Pyrophosphate; catalysed by Phosphatidate cytidylyltransferase (CdsA-RA); EC 2.7.7.41
6. CDP-DG(14:0/16:0) + Glycerol 3-phosphate => PGP(14:0/16:0) + Cytidine monophosphate; catalysed by CDP-diacylglycerol--glycerol-3-phosphate 3-phosphatidyltransferase (PL D); EC 2.7.8.5
7. PGP(14:0/16:0) + Water => PG(14:0/16:0) + Phosphate; catalysed by Phosphatidylglycerophosphatase and protein-tyrosine phosphatase 1 (PTPMT1)
8. CDP-DG(16:0/18:3(9Z,12Z,15Z)) + PG(14:0/16:0) => Cytidine monophosphate + CL(14:0/16:0/16:0/18:3(9Z,12Z,15Z)); catalysed by Probable cardiolipin synthase (CMP-forming) (CLS)

## Linked pathways
Glycolysis via Dihydroxyacetone phosphate

## Proteins
Phosphatidate cytidylyltransferase (CdsA-RA, B6IDT4); BcDNA.GH07066 (mino, Q9Y137); 1-acyl-sn-glycerol-3-phosphate acyltransferase (Agpat1, Q9VYJ4); Glycerol-3-phosphate dehydrogenase [NAD(+)], cytoplasmic (Gpdh, Q9VML0); CDP-diacylglycerol--glycerol-3-phosphate 3-phosphatidyltransferase (PL D, Q9VE36); Phosphatidylglycerophosphatase and protein-tyrosine phosphatase 1 (PTPMT1, Q9VCI6); Probable cardiolipin synthase (CMP-forming) (CLS, Q9VBN4)

## Metabolites
CDP-DG(14:0/16:0); CDP-DG(16:0/18:3(9Z,12Z,15Z)); CL(14:0/16:0/16:0/18:3(9Z,12Z,15Z)); Coenzyme A; Cytidine monophosphate; Cytidine triphosphate; Dihydroxyacetone phosphate; Glycerol 3-phosphate; Hydrogen Ion; LPA(14:0/0:0); NAD; NADH; PA(14:0/16:0); PG(14:0/16:0); PGP(14:0/16:0); Palmityl-CoA; Phosphate; Pyrophosphate; Tetradecanoyl-CoA; Water

## References
PMID 21676256, PMID 22409430